Lysine biosynthesis in Odoribacter splanchnicus DSM 20712
Subsystem of KBase model GCF_000190535.1, a genome-scale metabolic model of Odoribacter splanchnicus DSM 20712. It holds 9 reactions and 6 genes.
The model file names no subsystems; reactions are grouped by the subsystem or pathway that their identifiers have in BiGG, VMH, KEGG or MetaCyc, so a group may be only a fragment of its pathway.

1. N6-Acetyl-LL-2,6-diaminoheptanedioate amidohydrolase (rxn01972_c0), EC 3.5.1.47
   H2O + N-acetyl-LL-2,6-diaminopimelate <=> Acetate + LL-2,6-Diaminopimelate  (cytosol)
   Genes: ODOSP_RS02820
   KEGG R02733

2. LL-2,6-Diaminoheptanedioate 2-epimerase (rxn01974_c0), EC 5.1.1.7
   LL-2,6-Diaminopimelate <=> meso-2,6-Diaminopimelate  (cytosol)
   Genes: ODOSP_RS07975
   KEGG R02735

3. UDP-N-acetylmuramoyl-L-alanyl-D-glutamate:(L)-meso-2,6-diaminoheptanedioate gamma-ligase (ADP-forming) (rxn02011_c0), EC 6.3.2.13
   ATP + meso-2,6-Diaminopimelate + UDP-N-acetylmuramoyl-L-alanyl-D-glutamate => ADP + Phosphate + H+ + UDP-N-acetylmuramoyl-L-alanyl-D-gamma-glutamyl-meso-2-6-diaminopimelate  (cytosol)
   Genes: ODOSP_RS06700
   KEGG R02788

4. UDP-N-acetylmuramoyl-L-alanyl-D-glutamyl-meso-2,6-diaminoheptanedioate:D-alanyl-D-alanine ligase(ADP-forming) (rxn03164_c0), EC 6.3.2.10, 6.3.2.15
   ATP + Ala-Ala + UDP-N-acetylmuramoyl-L-alanyl-D-gamma-glutamyl-meso-2-6-diaminopimelate => ADP + Phosphate + H+ + UDP-N-acetylmuramoyl-L-alanyl-D-glutamyl-6-carboxy-L-lysyl-D-alanyl- D-alanine  (cytosol)
   KEGG R04617

5. meso-2,6-diaminoheptanedioate:NADP+ oxidoreductase (deaminating) (rxn01991_c0), EC 1.4.1.16
   H2O + NADP + meso-2,6-Diaminopimelate <=> NADPH + NH3 + H+ + L-2-Amino-6-oxopimelate  (cytosol)
   Genes: ODOSP_RS07675
   KEGG R02755

6. rxn03012 (rxn03012_c0), EC 3.5.99.-
   L-2-Amino-6-oxopimelate <=> H2O + H+ + tetrahydrodipicolinate  (cytosol)
   KEGG R04336

7. meso-2,6-diaminoheptanedioate carboxy-lyase (L-lysine-forming) (rxn00313_c0), EC 4.1.1.20
   H+ + meso-2,6-Diaminopimelate => CO2 + L-Lysine  (cytosol)
   Genes: ODOSP_RS17765
   KEGG R00451

8. Succinyl-CoA:2,3,4,5-tetrahydropyridine-2,6-dicarboxylate N-succinyltransferase (rxn03031_c0), EC 2.3.1.117
   CoA + N-Succinyl-L-2-amino-6-oxopimelate => H2O + Succinyl-CoA + tetrahydrodipicolinate  (cytosol)
   Genes: ODOSP_RS07670
   KEGG R04365

9. 2,3,4,5-Tetrahydrodipicolinate:NADP+ oxidoreductase (rxn02929_c0), EC 1.3.1.26
   NADPH + H+ + Dihydrodipicolinate => NADP + tetrahydrodipicolinate  (cytosol)
   KEGG R04199

Genes: ODOSP_RS07975, ODOSP_RS02820, ODOSP_RS06700, ODOSP_RS07675, ODOSP_RS17765, ODOSP_RS07670